AGORA2 Escherichia coli NE037: Biotin metabolism
Organism: Escherichia coli NE037
19 reactions and 13 genes.

1. 8-amino-7-oxononanoate synthase, EC 2.3.1.47
   L-alanine + H+ + Pimeloyl-CoA ⇌ 8-Amino-7-oxononanoate + CO2 + CoA  (cytosol)

2. adenosylmethionine-8-amino-7-oxononanoate transaminase, EC 2.6.1.62
   8-Amino-7-oxononanoate + S-Adenosyl-L-methionine ⇌ S-Adenosyl-4-methylthio-2-oxobutanoate + 7,8-Diaminononanoate  (cytosol)
   Genes: 1005484.3.1177.peg

3. dethiobiotin synthase, EC 6.3.3.3
   ATP + CO2 + 7,8-Diaminononanoate → ADP + Dethiobiotin + 3 H+ + phosphate  (cytosol)
   Genes: 1005484.3.1181.peg or 1005484.3.2498.peg

4. Biotin synthase, EC 2.8.1.6
   S-Adenosyl-L-methionine + Dethiobiotin + Sulfur → Biotin + 5-Deoxyadenosine + H+ + L-methionine  (cytosol)
   Genes: 1005484.3.1178.peg

5. Biotin-amide amidohydrolase
   Biotin amide + H2O ⇌ Biotin + Ammonium  (cytosol)
   Genes: WP_001301638.1 or BE98_RS27830

6. Biotin sulfoxide reductase, EC 1.-.-.-
   d-biotin d-sulfoxide + H+ + NADH → Biotin + H2O + NAD+  (cytosol)
   Genes: WP_000185340.1 or BE98_RS25390

7. Biotin sulfoxide reductase, EC 1.-.-.-
   d-biotin d-sulfoxide + H+ + NADPH → Biotin + H2O + NADP+  (cytosol)
   Genes: WP_000185340.1 or BE98_RS25390

8. biotin-carboxyl-carrier-protein:carbon-dioxide ligase (ADP-forming)
   Holocarboxylase (biotin covalent bound to Lys residue of apoC) + ATP + Bicarbonate → ADP + Carboxybiotin-carboxyl-carrier protein + H+ + phosphate  (cytosol)
   Genes: (BE98_RS23730 and unknown gene and BE98_RS27900 and BE98_RS23735) or WP_000815575.1

9. Biotinidase (Biotin), EC 3.5.1.12
   Biocytin + H2O → Biotin + L-lysine  (cytosol)
   Genes: WP_001301638.1 or BE98_RS27830

10. Malonyl-CoA methyltransferase BioC, EC 2.1.1.197
   S-Adenosyl-L-methionine + Malonyl-CoA → S-Adenosyl-L-homocysteine + Malonyl-CoA methyl ester  (cytosol)

11. Malonyl-CoA condensation catalyzed by FabH
   H+ + Malonyl-[acyl-carrier protein] + Malonyl-CoA methyl ester → 3-ketoglutaryl-ACP methyl ester + CO2 + CoA  (cytosol)

12. 3-ketoacyl-ACP-reductase (FabG)
   3-ketoglutaryl-ACP methyl ester + H+ + NADPH → 3-hydroxyglutaryl-ACP methyl ester + NADP+  (cytosol)

13. 3-hydroxyacyl-ACP-dehydratase (FabZ)
   3-hydroxyglutaryl-ACP methyl ester → Enoylglutaryl-ACP methyl ester + H2O  (cytosol)

14. Enoyl-ACP-reductase (FabI)
   Enoylglutaryl-ACP methyl ester + H+ + NADPH → Glutaryl-ACP methyl ester + NADP+  (cytosol)

15. Glutaryl-ACP condensation catalyzed by FabB or FabF
   Glutaryl-ACP methyl ester + H+ + Malonyl-[acyl-carrier protein] → 3-ketopimeloyl-ACP methyl ester + acyl carrier protein + CO2  (cytosol)

16. 3-ketoacyl-ACP-reductase (FabG)
   3-ketopimeloyl-ACP methyl ester + H+ + NADPH → 3-hydroxypimeloyl-ACP methyl ester + NADP+  (cytosol)

17. 3-hydroxyacyl-ACP-dehydratase (FabZ)
   3-hydroxypimeloyl-ACP methyl ester → Enoylpimeloyl-ACP methyl ester + H2O  (cytosol)

18. Enoyl-ACP-reductase (FabI)
   Enoylpimeloyl-ACP methyl ester + H+ + NADPH → NADP+ + Pimeloyl-ACP methyl ester  (cytosol)

19. Cleavage of ester from pimeloyl-ACP methyl ester (BioH), EC 3.1.1.85
   H2O + Pimeloyl-ACP methyl ester → H+ + methanol + Pimeloyl-ACP  (cytosol)
   Genes: 1005484.3.4517_4.peg